One subsystem of AGORA 1.03 Clostridium bolteae ATCC BAA-613, a genome-scale metabolic model of Clostridium bolteae ATCC BAA-613: 5 reactions and 3 genes.

- Coproporphyrinogen III + 2 proton + O2 => 2 carbon dioxide + 2 Water + Protoporphyrinogen IX in the cytosol. Coproporphyrinogen Oxidase (O2 Required) (EC 1.3.3.3), encoded by 411902.9.peg.4408.
- L-Glutamate 1-semialdehyde <=> 5-Amino-4-oxopentanoate in the cytosol. glutamate-1-semialdehyde aminotransferase (EC 5.4.3.8), no gene assigned.
- 2 5-Amino-4-oxopentanoate => 2 Water + proton + Porphobilinogen in the cytosol. Porphobilinogen Synthase (EC 4.2.1.24), no gene assigned.
- Water + 4 Porphobilinogen => Hydroxymethylbilane + 4 Ammonium in the cytosol. Hydroxymethylbilane Synthase (EC 2.5.1.61, 4.3.1.8), encoded by 411902.9.peg.2565.
- Hydroxymethylbilane => Water + Uroporphyrinogen III in the cytosol. Uroporphyrinogen-Iii Synthase (EC 4.2.1.75), encoded by 411902.9.peg.2564.

Genes: 411902.9.peg.4408, 411902.9.peg.2565, 411902.9.peg.2564

Subsystem: Heme synthesis